Enterobacter-Hormaechei (paromita98/RECONSTRUCTION-OF-GENOME-SCALE-METABOLIC-MODEL): 3,8-divinyl-chlorophyllide a biosynthesis I (aerobic, light-dependent)
Organism: Enterobacter hormaechei
7 reactions and 3 genes.

- 4 H+ + UroporphyrinogenIII → 4 CO2 + CoproporphyrinogenIII in the cytosol. Uroporphyrinogen-III carboxy-lyase (EC 4.1.1.37), encoded by NZ_CP035385_1_268043_269104.
- 2 H+ + O2 + CoproporphyrinogenIII → 2 H2O + 2 CO2 + ProtoporphyrinogenIX in the cytosol. Coproporphyrinogen:oxygen oxidoreductase(decarboxylating) (EC 1.3.3.3), encoded by NZ_CP035385_1_3384447_3385322.
- 3 O2 + 2 ProtoporphyrinogenIX → 6 H2O + 2 Protoporphyrin in the cytosol. Protoporphyrinogen-IX:oxygen oxidoreductase (EC 1.3.3.4), encoded by NZ_CP035385_1_4606102_4605560.
- 1.5 O2 + ProtoporphyrinogenIX → 3 H2O + Protoporphyrin in the cytosol. protoporphyrinogen oxidase (aerobic) (EC 1.3.3.4), encoded by NZ_CP035385_1_4606102_4605560.
- 3 Fumarate + ProtoporphyrinogenIX → 3 Succinate + Protoporphyrin in the cytosol. protoporphyrinogen oxidase (anaerobic) (EC 1.3.3.4), encoded by NZ_CP035385_1_4606102_4605560.
- 2 H+ + 2 O2 + CoproporphyrinogenIII → 2 CO2 + 2 H2O2 + ProtoporphyrinogenIX in the cytosol. coproporphyrinogen oxidase (EC 1.3.3.3), encoded by NZ_CP035385_1_3384447_3385322.
- 4 H+ + UroporphyrinogenI → 4 CO2 + CoproporphyrinogenI in the cytosol. Uroporphyrinogen I carboxy-lyase (EC 4.1.1.37), encoded by NZ_CP035385_1_268043_269104.